One subsystem of AGORA 1.03 Ruminococcus torques L2-14, a genome-scale metabolic model of Ruminococcus torques L2-14: 13 reactions and 12 genes.

1. 1-deoxy-D-xylulose 5-phosphate synthase, EC 2.2.1.7
   Glyceraldehyde 3-phosphate + proton + pyruvate -> carbon dioxide + 1-deoxy-D-xylulose 5-phosphate  (cytosol)
   Genes: 657313.3.peg.1801 and 657313.3.peg.1802

2. 1-deoxy-D-xylulose reductoisomerase, reversible
   1-deoxy-D-xylulose 5-phosphate + proton + Nicotinamide adenine dinucleotide phosphate - reduced <-> 2-C-methyl-D-erythritol 4-phosphate + Nicotinamide adenine dinucleotide phosphate  (cytosol)
   Genes: 657313.3.peg.2498

3. 2-C-methyl-D-erythritol 4-phosphate cytidylyltransferase, EC 2.7.7.60
   2-C-methyl-D-erythritol 4-phosphate + CTP + proton -> 4-(cytidine 5-diphospho)-2-C-methyl-D-erythritol + Diphosphate  (cytosol)
   Genes: 657313.3.peg.2818 or 657313.3.peg.501

4. 4-(cytidine 5-diphospho)-2-C-methyl-D-erythritol kinase, EC 2.7.1.148
   4-(cytidine 5-diphospho)-2-C-methyl-D-erythritol + ATP -> 2-phospho-4-(cytidine 5-diphospho)-2-C-methyl-D-erythritol + ADP + proton  (cytosol)
   Genes: 657313.3.peg.1220

5. 2-C-methyl-D-erythritol 2,4-cyclodiphosphate synthase, EC 4.6.1.12
   2-phospho-4-(cytidine 5-diphospho)-2-C-methyl-D-erythritol -> 2-C-methyl-D-erythritol 2,4-cyclodiphosphate + CMP  (cytosol)
   Genes: 657313.3.peg.1636

6. 2C-methyl-D-erythritol 2,4 cyclodiphosphate dehydratase
   2-C-methyl-D-erythritol 2,4-cyclodiphosphate + Nicotinamide adenine dinucleotide - reduced -> 1-hydroxy-2-methyl-2-(E)-butenyl 4-diphosphate + Water + Nicotinamide adenine dinucleotide  (cytosol)
   Genes: 657313.3.peg.1625

7. 1-hydroxy-2-methyl-2-(E)-butenyl 4-diphosphate reductase (dmpp), EC 1.17.1.2
   1-hydroxy-2-methyl-2-(E)-butenyl 4-diphosphate + proton + Nicotinamide adenine dinucleotide - reduced -> Dimethylallyl diphosphate + Water + Nicotinamide adenine dinucleotide  (cytosol)
   Genes: 657313.3.peg.1847 and 657313.3.peg.1848

8. 4-hydroxy-3-methylbut-2-enyl diphosphate reductase (NADP), reversible
   1-hydroxy-2-methyl-2-(E)-butenyl 4-diphosphate + proton + Nicotinamide adenine dinucleotide phosphate - reduced <-> Dimethylallyl diphosphate + Water + Nicotinamide adenine dinucleotide phosphate  (cytosol)
   Genes: 657313.3.peg.1847 and 657313.3.peg.1848

9. 1-hydroxy-2-methyl-2-(E)-butenyl 4-diphosphate reductase (ipdp), EC 1.17.1.2
   1-hydroxy-2-methyl-2-(E)-butenyl 4-diphosphate + proton + Nicotinamide adenine dinucleotide - reduced -> Water + Isopentenyl diphosphate + Nicotinamide adenine dinucleotide  (cytosol)
   Genes: 657313.3.peg.1847 and 657313.3.peg.1848

10. geranylgeranyltranstransferase, EC 2.5.1.81
   2-trans,6-trans,10-trans-geranylgeranyl diphosphate(3-) + Isopentenyl diphosphate -> all-trans-Pentaprenyl diphosphate + Diphosphate  (cytosol)
   Genes: 657313.3.peg.1857 or 657313.3.peg.461

11. trans-pentaprenyltranstransferase, EC 2.5.1.-
   Isopentenyl diphosphate + all-trans-Pentaprenyl diphosphate -> all-trans-Hexaprenyl diphosphate + Diphosphate  (cytosol)
   Genes: 657313.3.peg.1857 or 657313.3.peg.461

12. trans-hexaprenyltranstransferase, EC 2.5.1.-
   all-trans-Hexaprenyl diphosphate + Isopentenyl diphosphate -> all-trans-Heptaprenyl diphosphate + Diphosphate  (cytosol)
   Genes: 657313.3.peg.1857 or 657313.3.peg.461

13. isopentenyl-diphosphateNAD(P)+ oxidoreductase
   1-hydroxy-2-methyl-2-(E)-butenyl 4-diphosphate + proton + Nicotinamide adenine dinucleotide phosphate - reduced -> Water + Isopentenyl diphosphate + Nicotinamide adenine dinucleotide phosphate  (cytosol)
   Genes: 657313.3.peg.1847 and 657313.3.peg.1848

Genes: 657313.3.peg.1220, 657313.3.peg.1847, 657313.3.peg.1848, 657313.3.peg.2498, 657313.3.peg.1801, 657313.3.peg.1802, 657313.3.peg.1857, 657313.3.peg.461, 657313.3.peg.1625, 657313.3.peg.1636, 657313.3.peg.2818, 657313.3.peg.501

Subsystem: Terpenoid backbone biosynthesis